Membrane bioenergetics in an organism or community that the file does not name
Subsystem of SRR9220406.asm1 (Gibbons-Lab/2021_microbiome_course_data), a genome-scale metabolic model of an organism or community that the file does not name. It holds 5 reactions and 15 genes.
The model file names no subsystems; reactions are grouped by the subsystem or pathway that their identifiers have in BiGG, VMH, KEGG or MetaCyc, so a group may be only a fragment of its pathway.

- 2 H+ [cytosol] + Menaquinol 7 [cytosol] + 0.5 O2 [cytosol] → H2O [cytosol] + 2 H+ [extracellular space] + Menaquinone 7 [cytosol]. Menaquinol oxidase  71 protons, encoded by (k141_157_90 and k141_213_10) or (k141_187_62 and k141_187_63) or (k141_152_90 and k141_152_91 and k141_157_90 and k141_213_10).
- 4 H+ [cytosol] + Menaquinol 7 [cytosol] + 0.5 O2 [cytosol] → H2O [cytosol] + 4 H+ [extracellular space] + Menaquinone 7 [cytosol]. Menauinol oxidase  72 protons, encoded by k141_187_61 and k141_187_62 and k141_187_63.
- FMN C17H19N4O9P + H+ + Nicotinamide adenine dinucleotide phosphate - reduced → Flavin mononucleotide reduced C17H21N4O9P + Nicotinamide adenine dinucleotide phosphate in the cytosol. FMN reductase  NADPH dependent, encoded by k141_152_52.
- Farnesyl diphosphate + H2O + Protoheme → Heme O C49H56FeN4O5 + Diphosphate in the cytosol. Heme O synthase (EC 2.5.1.-), encoded by k141_187_65.
- 2 H+ [cytosol] + Menaquinol 7 [cytosol] + Nitrate [cytosol] → H2O [cytosol] + 2 H+ [extracellular space] + Menaquinone 7 [cytosol] + Nitrite [cytosol]. Nitrate reductase, encoded by k141_62_186 or (k141_143_57 and k141_62_186) or (k141_34_30 and k141_41_10 and k141_41_7) or (k141_34_30 and k141_41_10 and k141_41_8).

Genes: k141_157_90, k141_213_10, k141_187_62, k141_187_63, k141_152_90, k141_152_91, k141_187_61, k141_152_52, k141_187_65, k141_62_186, k141_143_57, k141_34_30, k141_41_10, k141_41_7, k141_41_8